Propanoate metabolism in Calothrix sp. 336/3
Subsystem of KBase model GCF_000734895.2, a genome-scale metabolic model of Calothrix sp. 336/3. It holds 5 reactions and 3 genes.
The model file names no subsystems; reactions are grouped by the subsystem or pathway that their identifiers have in BiGG, VMH, KEGG or MetaCyc, so a group may be only a fragment of its pathway.

1. propanoyl-CoA:formate C-propanoyltransferase, EC 2.3.1.-, 2.3.1.54
   CoA + 2-Oxobutyrate ⇌ Formate + Propionyl-CoA  (cytosol)
   Genes: IJ00_RS03875

2. Propanoate:CoA ligase (ADP-forming), EC 6.2.1.13
   ATP + CoA + Propionate ⇌ ADP + Phosphate + Propionyl-CoA  (cytosol)
   Genes: IJ00_RS01880

3. ATP:propanoate adenylyltransferase, EC 6.2.1.1, 6.2.1.17
   PPi + Propionyladenylate → ATP + Propionate  (cytosol)
   Genes: IJ00_RS01880

4. ATP:propanoate phosphotransferase, EC 2.7.2.1, 2.7.2.15
   ATP + Propionate ⇌ ADP + Propionyl phosphate  (cytosol)
   Genes: IJ00_RS23545

5. Propionyladenylate:CoA propionyltransferase, EC 6.2.1.1, 6.2.1.17
   CoA + Propionyladenylate → AMP + H+ + Propionyl-CoA  (cytosol)
   Genes: IJ00_RS01880

Genes: IJ00_RS03875, IJ00_RS01880, IJ00_RS23545